AGORA2 Enterococcus faecalis UAA702: Vitamin B12 metabolism
Organism: Enterococcus faecalis UAA702
11 reactions and 1 gene.

1. Cobinamide adenyltransferase (CBIAT), EC 2.5.1.17
   ATP + Cobinamide + H+ <=> Adenosyl cobinamide + triphosphate(5-)  (cytosol)
   MetaNetX MNXR81868

2. Adenosyl cobinamide kinase (ADOCBIK), EC 2.7.1.156
   Adenosyl cobinamide + ATP => Adenosyl cobinamide phosphate + ADP + H+  (cytosol)
   MetaNetX MNXR81559

3. Adenosyl cobinamide phosphate guanyltransferase (ACBIPGT), EC 2.7.1.156
   Adenosyl cobinamide phosphate + GTP + H+ => Adenosine-GDP-cobinamide + Diphosphate  (cytosol)
   MetaNetX MNXR356

4. Adenosylcobalamin 5-phosphate synthase (ADOCBLS), EC 3.1.3.73
   Adenosine-GDP-cobinamide + N1-(alpha-D-ribosyl)-5,6-dimethylbenzimidazole => Adenosylcobalamin + GMP + H+  (cytosol)
   MetaNetX MNXR81563

5. Oxygen Independent coproporphyrinogen-III oxidase (CPPPGO2), EC 1.3.99.22
   2 S-Adenosyl-L-methionine + Coproporphyrinogen III => 2 CO2 + 2 5-Deoxyadenosine + 2 L-methionine + Protoporphyrinogen IX  (cytosol)
   MetaNetX MNXR1273

6. protoporphyrinogen oxidase (anaerobic) (PPPGO3), EC 1.3.3.4
   3 Fumarate + Protoporphyrinogen IX => Protoporphyrin + 3 Succinate  (cytosol)
   MetaNetX MNXR69778

7. cob(I)yrinic acid a,c-diamide adenosyltransferase (CYRDAAT), EC 2.5.1.17
   ATP + Cob(I)yrinate a,c diamide + H+ => Adenosyl cobyrinate diamide + triphosphate(5-)  (cytosol)
   Genes: 1158640.3.1459_30.peg
   MetaNetX MNXR82082

8. alpha-ribazole 5-phosphate phosphatase (RZ5PP), EC 3.1.3.-
   N1-(5-Phospho-alpha-D-ribosyl)-5,6-dimethylbenzimidazole + H2O => phosphate + N1-(alpha-D-ribosyl)-5,6-dimethylbenzimidazole  (cytosol)
   MetaNetX MNXR4671

9. uroporphyrinogen methyltransferase (UPP3MT), EC 2.1.1.107
   2 S-Adenosyl-L-methionine + Uroporphyrinogen III => 2 S-Adenosyl-L-homocysteine + dihydrosirohydrochlorin + H+  (cytosol)
   MetaNetX MNXR5286

10. sirohydrochlorin dehydrogenase (NAD) (SHCHD2), EC 1.3.1.76, 2.1.1.107
   dihydrosirohydrochlorin + NAD+ => H+ + NADH + sirohydrochlorin  (cytosol)
   MetaNetX MNXR69898

11. sirohydrochlorin ferrochelatase (SHCHF), EC 2.1.1.107, 1.3.1.76, 4.99.1.4
   Fe2+ + sirohydrochlorin => 3 H+ + Siroheme  (cytosol)
   MetaNetX MNXR69900